L-arginine biosynthesis IV (archaebacteria) in an organism or community that the file does not name
Subsystem of filtered-Reactions.tbl (DriesClose/Validation-PaRMMoSaHN), a genome-scale metabolic model of an organism or community that the file does not name. It holds 5 reactions and 8 genes.

1. hydrogen-carbonate:L-glutamine amido-ligase (ADP-forming, carbamate-phosphorylating) (rxn00414_c0), EC 6.3.5.5, 2.7.2.9
   H2O + 2 ATP + L-Glutamine + H2CO3 → 2 H+ + 2 ADP + Phosphate + L-Glutamate + Carbamoylphosphate  (cytosol)
   Genes: OCPOBL_02035 and (OCPOBL_02040 or OCPOBL_04465 or OCPOBL_14605)

2. Carbamoyl-phosphate:L-ornithine carbamoyltransferase (rxn01019_c0), EC 2.1.3.3
   Carbamoylphosphate + Ornithine → H+ + Phosphate + Citrulline  (cytosol)
   Genes: OCPOBL_20435

3. L-Citrulline:L-aspartate ligase (AMP-forming) (rxn01434_c0), EC 6.3.4.5
   ATP + L-Aspartate + Citrulline → 2 H+ + AMP + PPi + L-Argininosuccinate  (cytosol)
   Genes: OCPOBL_27400

4. 2-(Nomega-L-arginino)succinate arginine-lyase (fumarate-forming) (rxn00802_c0), EC 4.3.2.1
   L-Argininosuccinate ⇌ Fumarate + L-Arginine  (cytosol)
   Genes: OCPOBL_04220 or OCPOBL_28185

5. rxn07456 (rxn07456_c0), EC 6.3.5.5, 2.7.2.9
   NH3 + 2 ATP + H2CO3 → 2 H+ + 2 ADP + Phosphate + Carbamoylphosphate  (cytosol)
   Genes: OCPOBL_02035 and (OCPOBL_02040 or OCPOBL_04465 or OCPOBL_14605)